SRR9206127.asm1 (Gibbons-Lab/2021_microbiome_course_data): Cysteine Metabolism
Organism: an organism or community that the file does not name
15 reactions and 15 genes.
The model file names no subsystems; reactions are grouped by the subsystem or pathway that their identifiers have in BiGG, VMH, KEGG or MetaCyc, so a group may be only a fragment of its pathway.

1. 3-sulfino-alanine transaminase (irreversible), EC 2.6.1.1
   3-Sulfino-L-alanine + 2-Oxoglutarate + H+ <=> 3-Sulfinopyruvate + L-Glutamate  (cytosol)
   Genes: k141_1_124 or k141_49_24
   MetaNetX MNXR94980

2. Adenylyl-sulfate kinase, EC 2.7.1.25
   Adenosine 5'-phosphosulfate + ATP => ADP + H+ + 3'-Phosphoadenylyl sulfate  (cytosol)
   Rhea 24152, 24153; KEGG R00509; MetaNetX MNXR95159

3. Phosphoadenylyl-sulfate reductase (thioredoxin), EC 1.8.4.8
   3'-Phosphoadenylyl sulfate + Reduced thioredoxin => 2 H+ + Adenosine 3',5'-bisphosphate + Sulfite + Oxidized thioredoxin  (cytosol)
   Genes: k141_34_14 or k141_38_36 or k141_59_197
   KEGG R02021; MetaNetX MNXR102376

4. 3',5'-bisphosphate nucleotidase, EC 3.1.3.7, 3.1.3.97
   H2O + Adenosine 3',5'-bisphosphate => AMP + Phosphate  (cytosol)
   Genes: k141_7_34
   Rhea 10040, 10041; KEGG R00188; MetaNetX MNXR96321

5. Sulfite reductase (NADPH2), EC 1.8.1.2
   5 H+ + 3 NADPH + Sulfite => 3 H2O + Hydrogen sulfide + 3 NADP+  (cytosol)
   Genes: k141_7_28
   Rhea 13801, 13802; KEGG R00858; MetaNetX MNXR104650

6. Cysteine synthase, EC 2.5.1.47, 2.5.1.65
   O-Acetyl-L-serine + Hydrogen sulfide => Acetate + L-Cysteine + H+  (cytosol)
   Genes: k141_1_90 or k141_38_126
   Rhea 14829, 14830; KEGG R00897; MetaNetX MNXR97007

7. Cysteine Desulfhydrase, EC 4.4.1.1, 4.4.1.28, 4.4.1.8
   L-Cysteine + H2O => Hydrogen sulfide + Ammonium + Pyruvate  (cytosol)
   Genes: k141_17_5 or k141_38_126 or k141_49_24
   Rhea 24931, 24932; KEGG R00782; MetaNetX MNXR96994

8. Cysteine synthase, EC 2.5.1.47, 2.5.1.65
   O-Acetyl-L-serine + Hydrogen sulfide => Acetate + L-Cysteine + H+  (cytosol)
   Genes: k141_1_90
   Rhea 14829, 14830; KEGG R00897; MetaNetX MNXR97007

9. Cysteine transaminase, EC 2.6.1.1, 2.6.1.3
   2-Oxoglutarate + L-Cysteine => L-Glutamate + Mercaptopyruvate  (cytosol)
   Genes: k141_1_124 or k141_49_24
   Rhea 17441, 17442; KEGG R00895, R00896; MetaNetX MNXR96990

10. Alanyl aminopeptidase (cys-gly), EC 3.4.11.1, 3.4.11.2, 3.4.11.23, 3.4.13.-, 3.4.13.18
   Cys Gly + H2O => L-Cysteine + Glycine  (cytosol)
   Genes: k141_34_8 or k141_5_13 or k141_63_110 or k141_64_104
   Rhea 28783, 28784; KEGG R00899; MetaNetX MNXR95828

11. ASPA2
   3-Sulfino-L-alanine + 2-Oxoglutarate + H+ => 3-Sulfinopyruvate + L-Glutamate  (cytosol)

12. Serine O-acetyltransferase, EC 2.3.1.30
   Acetyl-CoA + L-Serine <=> O-Acetyl-L-serine + CoA  (cytosol)
   Genes: k141_59_7
   Rhea 24560, 24561; KEGG R00586; MetaNetX MNXR104275

13. Cysteine synthase  Thiosulfate, EC 2.5.1.47, 2.5.1.49, 4.2.99.8
   O-Acetyl-L-serine + Reduced thioredoxin + Thiosulfate => Acetate + L-Cysteine + H+ + Sulfite + Oxidized thioredoxin  (cytosol)
   Genes: k141_1_90 or k141_38_126
   KEGG R04859; MetaNetX MNXR95636

14. O-acetyl-L-serine sulfhydrylase, EC 2.5.1.47
   O-Acetyl-L-serine + Thiosulfate => Acetate + S-Sulfo-L-cysteine  (cytosol)
   Genes: k141_1_90
   Rhea 30891, 30892; KEGG R03132; MetaNetX MNXR95415

15. S-sulfo-L-cysteine sulfite lyase
   2 Reduced glutathione + S-Sulfo-L-cysteine => L-Cysteine + Oxidized glutathione + H+ + Sulfite  (cytosol)
   MetaNetX MNXR104299

Genes: k141_1_124, k141_49_24, k141_1_90, k141_38_126, k141_34_8, k141_5_13, k141_63_110, k141_64_104, k141_7_34, k141_17_5, k141_34_14, k141_38_36, k141_59_197, k141_59_7, k141_7_28